One subsystem of EMBL GEMs Providencia alcalifaciens Dmel2, a genome-scale metabolic model of Providencia alcalifaciens Dmel2: 25 reactions and 13 genes.
The model file names no subsystems; reactions are grouped by the subsystem or pathway that their identifiers have in BiGG, VMH, KEGG or MetaCyc, so a group may be only a fragment of its pathway.

1. Arsenate transporter (extracellular to periplasm)
   Arsenate [extracellular space] ⇌ Arsenate [periplasm]
   Genes: WP_006662562.1

2. Benzoate transport via diffusion (extracellular to periplasm)
   Benzoate [extracellular space] ⇌ Benzoate [periplasm]
   Genes: WP_006662562.1

3. Chloramphenicol transport via TolC system
   Chloramphenicol [periplasm] + H+ [periplasm] → H+ [cytosol] + Chloramphenicol [extracellular space]
   Genes: (tolC [WP_006659196_1] and CO695_RS09330 [WP_006659299_1] and WP_006661069.1) or (tolC [WP_006659196_1] and CO695_RS09330 [WP_006659299_1] and WP_006663345.1)

4. Fatty acid (dodecanoate) transport via facilitated irreversible diffusion (extracellular to periplasm)
   Dodecanoate (n-C12:0) [extracellular space] → Dodecanoate (n-C12:0) [periplasm]
   Genes: WP_006661331.1

5. Doxorubicin transport via TolC system
   Doxorubicin [periplasm] + H+ [periplasm] → H+ [cytosol] + Doxorubicin [extracellular space]
   Genes: (tolC [WP_006659196_1] and CO695_RS09330 [WP_006659299_1] and WP_006661069.1) or (tolC [WP_006659196_1] and CO695_RS09330 [WP_006659299_1] and WP_006663345.1)

6. Fe-enterobactin transport via ton system (extracellular)
   Fe-enterobactin [extracellular space] + H+ [periplasm] → H+ [cytosol] + Fe-enterobactin [periplasm]
   Genes: CO695_RS14215 [WP_006658728_1] and WP_006661121.1 and WP_006662303.1 and WP_006662806.1

7. Ferrioxamine B fe transport via diffusion extracellular to periplasm
   Ferrioxamine-B-fe [extracellular space] ⇌ Ferrioxamine-B-fe [periplasm]

8. Fusidic acid transport via TolC system
   Fusidic acid [periplasm] + H+ [periplasm] → H+ [cytosol] + Fusidic acid [extracellular space]
   Genes: (tolC [WP_006659196_1] and CO695_RS09330 [WP_006659299_1] and WP_006661069.1) or (tolC [WP_006659196_1] and CO695_RS09330 [WP_006659299_1] and WP_006663345.1)

9. Guanine transport via diffusion (extracellular to periplasm)
   Guanine [extracellular space] ⇌ Guanine [periplasm]
   Genes: WP_006662562.1

10. Hexadecanoate transport via facilitated irreversible diffusion (extracellular to periplasm)
   Hexadecanoate (n-C16:0) [extracellular space] → Hexadecanoate (n-C16:0) [periplasm]
   Genes: WP_006661331.1

11. Hexadecenoate transport via facilitated irreversible diffusion (extracellular to periplasm)
   Hexadecenoate (n-C16:1) [extracellular space] → Hexadecenoate (n-C16:1) [periplasm]
   Genes: WP_006661331.1

12. 4-hydroxyphenylacetate transport via diffusion (extracellular to periplasm)
   4-Hydroxyphenylacetate [extracellular space] ⇌ 4-Hydroxyphenylacetate [periplasm]
   Genes: CO695_RS14430 [WP_006659779_1] or WP_006662804.1 or WP_036972621.1

13. Minocycline transport via TolC system
   H+ [periplasm] + Minocycline [periplasm] → H+ [cytosol] + Minocycline [extracellular space]
   Genes: (tolC [WP_006659196_1] and CO695_RS09330 [WP_006659299_1] and WP_006661069.1) or (tolC [WP_006659196_1] and CO695_RS09330 [WP_006659299_1] and WP_006663345.1)

14. Nitrogen exchange, diffusion (extra-organism to periplasm)
   Nitrogen [extracellular space] ⇌ Nitrogen [periplasm]
   Genes: WP_006662562.1

15. Octadecanoate transport via facilitated irreversible diffusion (extracellular to periplasm)
   Octadecanoate (n-C18:0) [extracellular space] → Octadecanoate (n-C18:0) [periplasm]
   Genes: WP_006661331.1

16. Octadecenoate (n-C18:1) transport via facilitated irreversible diffusion (extracellular to periplasm)
   Octadecenoate (n-C18:1) [extracellular space] → Octadecenoate (n-C18:1) [periplasm]
   Genes: WP_006661331.1

17. Oxalate:Formate antiporter (extracellular to periplasm)
   Oxalate [extracellular space] ⇌ Oxalate [periplasm]
   Genes: WP_006662562.1

18. Toluene  outer membrane porin transport
   Toluene [extracellular space] ⇌ Toluene [periplasm]
   Genes: WP_006662562.1

19. Tetradecanoate transport via facilitated irreversible diffusion (extracellular to periplasm)
   Tetradecanoate (n-C14:0) [extracellular space] → Tetradecanoate (n-C14:0) [periplasm]
   Genes: WP_006661331.1

20. Tetradecenoate transport via facilitated irreversible diffusion (extracellular to periplasm)
   Tetradecenoate (n-C14:1) [extracellular space] → Tetradecenoate (n-C14:1) [periplasm]
   Genes: WP_006661331.1

21. Tetracycline transport via TolC system
   H+ [periplasm] + Tetracycline [periplasm] → H+ [cytosol] + Tetracycline [extracellular space]
   Genes: (tolC [WP_006659196_1] and CO695_RS09330 [WP_006659299_1] and WP_006661069.1) or (tolC [WP_006659196_1] and CO695_RS09330 [WP_006659299_1] and WP_006663345.1)

22. Novobiocin transport via diffusion (extracellular to periplasm)
   Novobiocin [extracellular space] ⇌ Novobiocin [periplasm]
   Genes: none (spontaneous)

23. Novobiocin transport via TolC system
   H+ [periplasm] + Novobiocin [periplasm] → H+ [cytosol] + Novobiocin [extracellular space]
   Genes: (tolC [WP_006659196_1] and CO695_RS09330 [WP_006659299_1] and WP_006661069.1) or (tolC [WP_006659196_1] and CO695_RS09330 [WP_006659299_1] and WP_006663345.1)

24. Rifampin transport via diffusion (extracellular to periplasm)
   Rifampin [extracellular space] ⇌ Rifampin [periplasm]
   Genes: none (spontaneous)

25. Rifampin transport via TolC system
   H+ [periplasm] + Rifampin [periplasm] → H+ [cytosol] + Rifampin [extracellular space]
   Genes: (tolC [WP_006659196_1] and CO695_RS09330 [WP_006659299_1] and WP_006661069.1) or (tolC [WP_006659196_1] and CO695_RS09330 [WP_006659299_1] and WP_006663345.1)

Subsystem: Transport, Outer Membrane